NAD metabolism in Pseudomonas mendocina DLHK
Subsystem of AGORA2 Pseudomonas mendocina DLHK, a genome-scale metabolic model of Pseudomonas mendocina DLHK, version 2.01. It holds 17 reactions and 17 genes.
Reactions are grouped by the subsystem they have in other AGORA2 strains.

reaction | equation | compartment | EC | gene rule | PMID
L-aspartate oxidase | L-aspartate + H2O + O2 -> Hydrogen peroxide + Ammonium + Oxaloacetate | cytoplasm | 1.4.3.16 | A471_RS15190 | -
L-aspartate oxidase | L-aspartate + Fumarate -> H+ + Iminoaspartate + Succinate | cytoplasm | 1.4.3.16 | - | -
quinolinate synthase | Dihydroxyacetone phosphate + Iminoaspartate -> 2 H2O + phosphate + quinolinate(2-) | cytoplasm | 4.1.99.- | A471_RS05065 | -
L-aspartate oxidase | L-aspartate + O2 -> Hydrogen peroxide + H+ + Iminoaspartate | cytoplasm | 1.4.3.16 | A471_RS15190 | -
NAD Kinase | ATP + NAD+ -> ADP + H+ + NADP+ | cytoplasm | 2.7.1.23 | A471_RS12195 | -
NAD kinase (dTTP) | dTTP + NAD+ -> dTDP + H+ + NADP+ | cytoplasm | 2.7.1.23 | A471_RS12195 | -
nicotinamide-nucleotide adenylyltransferase | ATP + H+ + NMN -> NAD+ + Diphosphate | cytoplasm | 2.7.7.1, 2.7.7.18 | A471_RS14810 | -
NMN phosphatase | ADP + H+ + NMN -> ATP + N-Ribosylnicotinamide | cytoplasm | 3.1.3.2 | A471_RS22405 or A471_RS14810 | -
Purine-Nucleoside Phosphorylase | phosphate + N-Ribosylnicotinamide <-> H+ + Nicotinamide + alpha-D-Ribose 1-phosphate | cytoplasm | 2.4.2.-, 2.4.2.1 | A471_RS21130 | -
nicotinamidase | H2O + Nicotinamide -> Nicotinate + Ammonium | cytoplasm | 3.5.1.19 | A471_RS15455 | -
NAPRTase | H+ + Nicotinate + 5-Phospho-alpha-D-ribose 1-diphosphate -> Nicotinate D-ribonucleotide + Diphosphate | cytoplasm | 2.4.2.11 | A471_RS15460 | -
Nicotinate-Nucleotide Adenylyltransferase | ATP + H+ + Nicotinate D-ribonucleotide -> Deamino-NAD+ + Diphosphate | cytoplasm | 2.7.7.1, 2.7.7.18 | A471_RS01330 | -
NAD synthase (nh3) | ATP + Deamino-NAD+ + Ammonium -> AMP + H+ + NAD+ + Diphosphate | cytoplasm | 6.3.1.5, 6.3.5.1 | A471_RS15465 | -
Nicotinate-nucleotide dimethylbenzimidazole phosphoribosyltransferase | 5,6-Dimethylbenzimidazole + Nicotinate D-ribonucleotide -> N1-(5-Phospho-alpha-D-ribosyl)-5,6-dimethylbenzimidazole + H+ + Nicotinate | cytoplasm | 2.4.2.21 | A471_RS12640 | -
nucleotide phosphatase | H+ + Nicotinate + alpha-D-Ribose 1-phosphate <-> Nicotinate D-ribonucleoside + phosphate | cytoplasm | 2.4.2.1 | A471_RS21130 | -
Nicotinate D-Ribonucleotide Phosphohydrolase | H2O + Nicotinate D-ribonucleotide -> Nicotinate D-ribonucleoside + phosphate | cytoplasm | 3.1.3.-, 3.1.3.5 | A471_RS09040 or A471_RS00490 | -
NAD(P) transhydrogenase (B-specific) | NAD+ + NADPH <-> NADH + NADP+ | cytoplasm | 1.6.1.1 | A471_RS14530 or A471_RS03460 or A471_RS03455 or A471_RS03465 | -